Staphylococcus aureus subsp. aureus MSSA476 SEED model (ModelSEED/ProjectNotebooks): Coenzyme A Biosynthesis
Organism: Staphylococcus aureus subsp. aureus MSSA476
10 reactions and 10 genes.

- H2O + 3-Methyl-2-oxobutanoate + 5-10-Methylenetetrahydrofolate ⇌ Tetrahydrofolate + 2-Dehydropantoate in the cytosol. 5,10-Methylenetetrahydrofolate:3-methyl-2-oxobutanoate (EC 2.1.2.11), encoded by peg.2463.
- NADP + Pantoate ⇌ NADPH + H+ + 2-Dehydropantoate in the cytosol. (R)-Pantoate:NADP+ 2-oxidoreductase (EC 1.1.1.169), encoded by (peg.1937) or (peg.2313).
- L-Aspartate + H+ → CO2 + beta-Alanine in the cytosol. L-Aspartate 1-carboxy-lyase (EC 4.1.1.11), encoded by peg.2461.
- ATP + beta-Alanine + Pantoate → PPi + AMP + PAN in the cytosol. (R)-Pantoate:beta-alanine ligase (AMP-forming) (EC 6.3.2.1), encoded by peg.2462.
- ATP + PAN ⇌ ADP + 4-phosphopantothenate in the cytosol. ATP:pantothenate 4'-phosphotransferase (EC 2.7.1.33), encoded by peg.2010.
- CTP + L-Cysteine + 4-phosphopantothenate → PPi + CMP + (R)-4'-Phosphopantothenoyl-L-cysteine in the cytosol. phosphopantothenate-cysteine ligase (EC 6.3.2.5), encoded by peg.1138.
- H+ + (R)-4'-Phosphopantothenoyl-L-cysteine → CO2 + Phosphopantetheine in the cytosol. N-[(R)-4'-Phosphopantothenoyl]-L-cysteine carboxy-lyase (EC 4.1.1.36), encoded by (peg.2615) or (peg.1138).
- ATP + Phosphopantetheine ⇌ PPi + Dephospho-CoA in the cytosol. ATP:pantetheine-4'-phosphate adenylyltransferase (EC 2.7.7.3), encoded by peg.1050.
- ATP + Dephospho-CoA → ADP + CoA in the cytosol. ATP:dephospho-CoA 3'-phosphotransferase (EC 2.7.1.24), encoded by peg.1602.
- ATP + L-Cysteine + 4-phosphopantothenate ⇌ PPi + AMP + (R)-4'-Phosphopantothenoyl-L-cysteine in the cytosol. (R)-4'-Phosphopantothenate:L-cysteine ligase (EC 6.3.2.5), encoded by peg.1138.

Genes: peg.2463, peg.1602, peg.2615, peg.1138, peg.2462, peg.2010, peg.1050, peg.1937, peg.2313, peg.2461